# Cardiolipin Biosynthesis CL(i-14:0/19:0/19:0/a-21:0) (SMP0245654, PW247410)

Organism: Homo sapiens
Category: Metabolite Pathway / Metabolic

## Reactions among these elements
1. Dihydroxyacetone phosphate + NADH => Glycerol 3-phosphate + NAD; enzyme: Glycerol-3-phosphate dehydrogenase [NAD(+)], cytoplasmic (GPD1)
2. Isotetradecanoyl-CoA + Glycerol 3-phosphate => Coenzyme A + LysoPA(i-14:0/0:0); enzyme: Glycerol-3-phosphate acyltransferase (GPAM)

## Proteins
Glycerol-3-phosphate dehydrogenase [NAD(+)], cytoplasmic (GPD1, P21695); 1-Acyl-sn-glycerol-3-phosphate acyltransferase epsilon (AGPAT5, Q9NUQ2); Phosphatidate cytidylyltransferase 2 (CDS2, O95674); CDP-diacylglycerol--glycerol-3-phosphate 3-phosphatidyltransferase, mitochondrial (PGS1, Q32NB8); Phosphatidylglycerophosphatase and protein-tyrosine phosphatase 1 (PTPMT1, Q8WUK0); Cardiolipin synthase (CRLS1, Q9UJA2); Glycerol-3-phosphate acyltransferase

## Genes in the diagram
GPAM

## Metabolites
Coenzyme A; Cytidine monophosphate; Cytidine triphosphate; Dihydroxyacetone phosphate; Glycerol 3-phosphate; Hydrogen Ion; Isotetradecanoyl-CoA; LysoPA(i-14:0/0:0); NAD; NADH; Nonadecanoyl-CoA; PG(16:0/16:0); Phosphate; Pyrophosphate; Water

## Summary
Cardiolipin (CL) is an important component of the inner mitochondrial membrane where it constitutes about 20% of the total lipid composition. It is essential for the optimal function of numerous enzymes that are involved in mitochondrial energy metabolism (Wikipedia). Cardiolipin biosynthesis occurs mainly in the mitochondria, but there also exists an alternative synthesis route for CDP-diacylglycerol that takes place in the endoplasmic reticulum. This second route may supplement this pathway. All membrane-localized enzymes are coloured dark green in the image. First, dihydroxyacetone phosphate (or glycerone phosphate) from glycolysis is used by the cytosolic enzyme glycerol-3-phosphate dehydrogenase [NAD(+)] to synthesize sn-glycerol 3-phosphate. Second, the mitochondrial outer membrane enzyme glycerol-3-phosphate acyltransferase esterifies an acyl-group to the sn-1 position of sn-glycerol 3-phosphate to form 1-acyl-sn-glycerol 3-phosphate (lysophosphatidic acid or LPA). Third, the enzyme 1-acyl-sn-glycerol-3-phosphate acyltransferase converts LPA into phosphatidic acid (PA or 1,2-diacyl-sn-glycerol 3-phosphate) by esterifying an acyl-group to the sn-2 position of the glycerol backbone. PA is then transferred to the inner mitochondrial membrane to continue cardiolipin synthesis. Fourth, magnesium-dependent phosphatidate cytidylyltransferase catalyzes the conversion of PA into CDP-diacylglycerol. Fifth, CDP-diacylglycerol--glycerol-3-phosphate 3-phosphatidyltransferase synthesizes phosphatidylglycerophosphate (PGP). Sixth, phosphatidylglycerophosphatase and protein-tyrosine phosphatase dephosphorylates PGP to form phosphatidylglycerol (PG). Last, cardiolipin synthase catalyzes the synthesis of cardiolipin by transferring a phosphatidyl group from a second CDP-diacylglycerol to PG. It requires a divalent metal cation cofactor.

## References
PMID 16678169, PMID 21173190, PMID 22409430, PMID 18238778, PMID 16460752, PMID 24549054, PMID 7772607, PMID 14702039, PMID 17974005